Biosynthesis of steroids in Pseudomonas aeruginosa UCBPP-PA14
Subsystem of Pseudomonas aeruginosa UCBPP-PA14 ABTGC (ccomee/python-file), a genome-scale metabolic model of Pseudomonas aeruginosa UCBPP-PA14. It holds 4 reactions and 4 genes.

- CTP + 2-C-methyl-D-erythritol4-phosphate -> PPi + 4--cytidine5-diphospho-2-C-methyl-D-erythritol in the cytosol. 2-C-methyl-D-erythritol 4-phosphate cytidylyltransferase (EC 2.7.7.60), encoded by ispD.
- ATP + 4--cytidine5-diphospho-2-C-methyl-D-erythritol -> ADP + 2-phospho-4--cytidine5-diphospho-2-C-methyl-D-erythritol in the cytosol. 4-(cytidine 5'-diphospho)-2-C-methyl-D-erythritol kinase (EC 2.7.1.148), encoded by ipk.
- 2-phospho-4--cytidine5-diphospho-2-C-methyl-D-erythritol -> CMP + 2-C-methyl-D-erythritol2-4-cyclodiphosphate in the cytosol. 2-C-methyl-D-erythritol 2,4-cyclodiphosphate synthase (EC 4.6.1.12), encoded by ispF.
- Pyruvate + H+ + Glyceraldehyde3-phosphate -> CO2 + 1-deoxy-D-xylulose5-phosphate in the cytosol. 1-deoxy-D-xylulose 5-phosphate synthase (EC 2.2.1.7), encoded by dxs.

Genes: ispF, ispD, dxs, ipk